# Cardiolipin Biosynthesis CL(10:0/a-13:0/a-13:0/a-25:0) (SMP0179356)

Organism: Homo sapiens
Category: Metabolic

## Reactions among these elements
1. Dihydroxyacetone phosphate + NADH => Glycerol 3-phosphate + NAD; catalyst: Glycerol-3-phosphate dehydrogenase [NAD(+)], cytoplasmic (GPD1)
2. Decanoyl-CoA + Glycerol 3-phosphate => Coenzyme A + LysoPA(10:0/0:0); catalyst: Glycerol-3-phosphate acyltransferase (GPAM), glycerol-3-phosphate acyltransferase
3. LysoPA(10:0/0:0) + Anteisotridecanoyl-CoA => Coenzyme A + PA(10:0/a-13:0); catalyst: 1-Acyl-sn-glycerol-3-phosphate acyltransferase epsilon

## Proteins
Glycerol-3-phosphate dehydrogenase [NAD(+)], cytoplasmic (GPD1, P21695); 1-Acyl-sn-glycerol-3-phosphate acyltransferase epsilon (AGPAT5, Q9NUQ2); Phosphatidate cytidylyltransferase 2 (CDS2, O95674); CDP-diacylglycerol--glycerol-3-phosphate 3-phosphatidyltransferase, mitochondrial (PGS1, Q32NB8); Phosphatidylglycerophosphatase and protein-tyrosine phosphatase 1 (PTPMT1, Q8WUK0); Cardiolipin synthase (CRLS1, Q9UJA2); Glycerol-3-phosphate acyltransferase

## Genes in the diagram
GPAM

## Metabolites
Anteisotridecanoyl-CoA; CDP-DG(a-13:0/a-25:0); Coenzyme A; Cytidine monophosphate; Cytidine triphosphate; Decanoyl-CoA; Dihydroxyacetone phosphate; Glycerol 3-phosphate; Hydrogen Ion; LysoPA(10:0/0:0); NAD; NADH; PA(10:0/a-13:0); PG(16:0/16:0); Phosphate; Pyrophosphate; Water

## Description
Cardiolipin (CL) is an important component of the inner mitochondrial membrane where it constitutes about 20% of the total lipid composition. It is essential for the optimal function of numerous enzymes that are involved in mitochondrial energy metabolism (Wikipedia). Cardiolipin biosynthesis occurs mainly in the mitochondria, but there also exists an alternative synthesis route for CDP-diacylglycerol that takes place in the endoplasmic reticulum. This second route may supplement this pathway. All membrane-localized enzymes are coloured dark green in the image. First, dihydroxyacetone phosphate (or glycerone phosphate) from glycolysis is used by the cytosolic enzyme glycerol-3-phosphate dehydrogenase [NAD(+)] to synthesize sn-glycerol 3-phosphate. Second, the mitochondrial outer membrane enzyme glycerol-3-phosphate acyltransferase esterifies an acyl-group to the sn-1 position of sn-glycerol 3-phosphate to form 1-acyl-sn-glycerol 3-phosphate (lysophosphatidic acid or LPA). Third, the enzyme 1-acyl-sn-glycerol-3-phosphate acyltransferase converts LPA into phosphatidic acid (PA or 1,2-diacyl-sn-glycerol 3-phosphate) by esterifying an acyl-group to the sn-2 position of the glycerol backbone. PA is then transferred to the inner mitochondrial membrane to continue cardiolipin synthesis. Fourth, magnesium-dependent phosphatidate cytidylyltransferase catalyzes the conversion of PA into CDP-diacylglycerol. Fifth, CDP-diacylglycerol--glycerol-3-phosphate 3-phosphatidyltransferase synthesizes phosphatidylglycerophosphate (PGP). Sixth, phosphatidylglycerophosphatase and protein-tyrosine phosphatase dephosphorylates PGP to form phosphatidylglycerol (PG). Last, cardiolipin synthase catalyzes the synthesis of cardiolipin by transferring a phosphatidyl group from a second CDP-diacylglycerol to PG. It requires a divalent metal cation cofactor.

## References
PMID 16678169, PMID 21173190, PMID 22409430, PMID 16460752, PMID 24549054, PMID 7772607, PMID 14702039, PMID 17974005